Gut microbiome atlas model msp_0458: Reactions with no subsystem (part 1 of 3)
Organism: Catenibacterium mitsuokai (metagenomic species pangenome msp_0458)
483 reactions.

reaction | equation | compartment | EC | gene rule | PMID
Raffinose:raffinose alpha-D-galactosyltransferase | 2 Melitose <=> Sucrose + 1F-alpha-D-Galactosylraffinose | cytosol | 2.4.1.166 | - | -
Triphosphate phosphohydrolase | Phosphate + PPi => H2O + Triphosphate | cytosol | 3.6.1.25, 3.6.1.1 | - | -
ATP:polyphosphate phosphotransferase | ADP + H+ + Triphosphate => ATP + PPi | cytosol | 2.7.4.1 | - | -
adenylate kinase (Inorganic triphosphate) | AMP + H+ + Triphosphate <=> ADP + PPi | cytosol | 2.7.4.3 | - | -
Adenosine 3',5'-bisphosphate 3'(2')-phosphohydrolase | H2O + Adenosine 3-5-bisphosphate => Phosphate + AMP + H+ | cytosol | 3.1.3.7 | - | -
S-Adenosyl-L-homocysteine aminohydrolase | NH3 + S-Inosyl-L-homocysteine => H2O + S-Adenosyl-homocysteine + H+ | cytosol | 3.5.4.28 | - | -
uroporphyrinogen methyltransferase | 2 S-Adenosyl-L-methionine + UroporphyrinogenIII <=> 2 S-Adenosyl-homocysteine + 4 H+ + Sirohydrochlorin | cytosol | 2.1.1.107 | - | -
sirohydrochlorin ferrochelatase | Fe2+ + Sirohydrochlorin <=> 2 H+ + Siroheme | cytosol | - | - | -
Biomass_Bacteria | 54.613 H2O + 59.98 ATP + 0.001787 NAD + 4.5e-05 NADH + 0.000335 NADPH + 0.000112 NADP + 0.000168 CoA + 0.01128 NH3 + 0.000223 FAD + 0.000223 Pyridoxal phosphate + 0.000223 S-Adenosyl-L-methionine + 0.000279 Acetyl-CoA + 0.2557 L-Glutamate + 0.000223 Heme + 0.003008 Mn2+ + 0.5953 Glycine + 0.003008 Zn2+ + 0.4991 L-Alanine + 0.2091 GTP + 0.3334 L-Lysine + 0.2342 L-Aspartate + 0.000223 GSH + 0.00376 Sulfate + 0.2874 L-Arginine + 0.1298 CTP + 0.2557 L-Glutamine + 0.2097 L-Serine + 0.000223 TPP + 0.003008 Cu2+ + 0.1493 L-Methionine + 0.1401 UTP + 0.004512 Ca2+ + 0.05523 L-Tryptophan + 0.18 L-Phenylalanine + 0.134 L-Tyrosine + 3.1e-05 Malonyl-CoA + 9.8e-05 Succinyl-CoA + 0.08899 L-Cysteine + 0.000223 Tetrahydrofolate + 0.004512 Cl- + 0.4378 L-Leucine + 0.02481 dATP + 0.03327 Putrescine + 0.0921 L-Histidine + 0.000223 5-10-Methylenetetrahydrofolate + 0.2148 L-Proline + 0.2342 L-Asparagine + 0.003008 Co2+ + 0.4119 L-Valine + 0.2465 L-Threonine + 0.000223 10-Formyltetrahydrofolate + 0.000223 Chorismate + 0.000223 Riboflavin + 0.02561 dGTP + 0.007519 Mg + 0.006744 Spermidine + 0.2823 L-Isoleucine + 0.000223 5-Methyltetrahydrofolate + 0.02561 dCTP + 0.02481 TTP + 0.000223 Siroheme + 5.5e-05 Bactoprenyl diphosphate + 0.006767 Fe2+ + 0.006767 fe3 + 0.001345 two linked disacharide tripeptide murein units (uncrosslinked, middle of chain) + 0.000605 two disacharide linked murein units, tripeptide crosslinked tetrapeptide (A2pm->D-ala) (middle of chain) + 0.005381 two linked disacharide tetrapeptide murein units (uncrosslinked, middle of chain) + 0.005448 two disacharide linked murein units, tetrapeptide corsslinked tetrapeptide (A2pm->D-ala) (middle of chain) + 0.000673 three disacharide linked murein units (tetrapeptide crosslinked tetrapeptide (A2pm->D-ala) & tetrapeptide corsslinked tetrapeptide (A2pm->D-ala)) (middle of chain) => 59.81 ADP + 58.8062 Phosphate + 0.7498 PPi + 59.81 H+ + Biomass | cytosol | - | - | -
Acetyl-CoA:glycine C-acetyltransferase | CoA + 2-Amino-acetoacetate => Acetyl-CoA + Glycine | cytosol | 2.3.1.29 | - | -
Acetyl-CoA:maltose O-acetyltransferase | Acetyl-CoA + Maltose => CoA + Acetyl-maltose | cytosol | 2.3.1.79 | - | -
Acetyl-CoA:kanamycin-B N6'-acetyltransferase | Acetyl-CoA + Bekanamycin => CoA + H+ + N6'-Acetylkanamycin-B | cytosol | 2.3.1.82 | - | -
Acyl-CoA:beta-D-galactoside 6-acetyltransferase | Acetyl-CoA + beta-D-Galactoside => CoA + 6-Acetyl-beta-D-galactoside | cytosol | 2.3.1.18 | - | -
acetyl-CoA:2-arylethylamine N-acetyltransferase | Acetyl-CoA + 2-Arylethylamine => CoA + N-Acetyl-2-arylethylamine | cytosol | 2.3.1.87 | - | -
Acetyl-CoA:carbon-dioxide ligase (ADP-forming) | Acetyl-CoA + Carboxybiotin-carboxyl-carrier protein => Malonyl-CoA + Holo-[carboxylase] | cytosol | 6.4.1.2 | - | -
Acetyl-CoA carboxylase, mitochondrial | H2O + ATP + CO2 + Acetyl-CoA <=> ADP + Phosphate + 2 H+ + Malonyl-CoA | cytosol | - | - | -
biotin-carboxyl-carrier-protein:carbon-dioxide ligase (ADP-forming) | ATP + H2CO3 + Holo-[carboxylase] <=> ADP + Phosphate + H+ + Carboxybiotin-carboxyl-carrier protein | cytosol | 6.3.4.14 | - | -
D-glucose O-acetyltransferase | Acetyl-CoA + D-Glucose => CoA + 6-Acetyl-D-glucose | cytosol | 2.3.1.79 | - | -
Spermidine acetyltransferase (N8) | Acetyl-CoA + Spermidine => CoA + H+ + N8-Acetylspermidine | cytosol | 2.3.1.57 | - | -
Spermidine acetyltransferase (spermine) | 2 Acetyl-CoA + Spermine => 2 CoA + 2 H+ + N1,N12-Diacetylspermine | cytosol | 2.3.1.57 | - | -
Enoyl-CoA hydratase/aldolase | H2O + 4-Coumaroyl-CoA <=> Acetyl-CoA + p-Hydroxybenzaldehyde | cytosol | - | - | -
4-hydroxybenzoyl-CoA formation | H2O + NAD + CoA + 4-Coumaroyl-CoA <=> NADH + Acetyl-CoA + H+ + 4-hydroxybenoyl-CoA | cytosol | - | - | -
acetyl-CoA:phosphinothricin N-acetyltransferase | Acetyl-CoA + Phosphinothricin <=> CoA + N-Acetylphinothricin | cytosol | 2.3.1.183 | - | -
4-hydroxybenzoate formation | H2O + 4-hydroxybenoyl-CoA <=> CoA + H+ + 4-Hydroxybenzoate | cytosol | - | - | -
4-hydroxy-benzyl-alcohol dehydrogenase | NAD + 4-Hydroxy-benzylalcohol <=> NADH + H+ + p-Hydroxybenzaldehyde | cytosol | - | - | -
Succinyl-CoA:glycine C-succinyl-transferase(decarboxylating) | Glycine + Succinyl-CoA <=> CoA + 2-Amino-3-oxoadipate | cytosol | 2.3.1.37 | - | -
Succinyl-CoA:glycine C-succinyl-transferase(decarboxylating) | H+ + 2-Amino-3-oxoadipate => CO2 + 5-Aminolevulinate | cytosol | 2.3.1.37 | - | -
Glycodeoxycholate amidohydrolase | H2O + Glycodeoxycholate <=> Glycine + Deoxycholate | cytosol | 3.5.1.24 | - | -
aminopeptidase (pro-gly) | H2O + L-Prolinylglycine <=> Glycine + L-Proline | cytosol | 3.4.11.2 | - | -
glycine-cleavage complex (lipoamide), mitochondrial | Glycine + H+ + Lipoamide <=> CO2 + S-aminomethyldihydrolipoamide | cytosol | 1.4.4.2 | - | -
acetyl-phosphate ammonia:thioredoxin disulfide | Phosphate + Glycine + 2 H+ + trdrd => H2O + NH3 + Acetylphosphate + trdox | cytosol | 1.21.4.2 | - | -
L-methionine:thioredoxin-disulfide S-oxidoreductase [L-methionine | H2O + L-Methionine + trdox <=> trdrd + L-Methionine (R)-S-oxide | cytosol | 1.8.4.14 | - | -
cysteine synthase (Thiosulfate) | H2S2O3 + O-Acetyl-L-serine + trdrd => Acetate + Sulfite + L-Cysteine + trdox | cytosol | 4.2.99.8, 2.5.1.47, 2.5.1.49 | - | -
phosphopantothenate-cysteine ligase | CTP + L-Cysteine + 4-phosphopantothenate => Phosphate + H+ + CDP + (R)-4'-Phosphopantothenoyl-L-cysteine | cytosol | 6.3.2.5 | - | -
CTP:pyruvate O2-phosphotransferase | Phosphoenolpyruvate + CDP => Pyruvate + CTP | cytosol | 2.7.1.40 | - | -
Cystathionine L-homocysteine-lyase (deaminating) | H2O + Cystathionine <=> NH3 + Pyruvate + Homocysteine | cytosol | 4.4.1.8 | - | -
2-Acetolactate pyruvate-lyase (carboxylating) | TPP + ALCTT <=> Pyruvate + 2-Hydroxyethyl-ThPP | cytosol | 2.2.1.6 | - | -
rxn05938 | CoA + Pyruvate + Oxidizedferredoxin => CO2 + Acetyl-CoA + H+ + Reducedferredoxin | cytosol | 1.2.7.1 | - | -
L-Glutamate:ferredoxin oxidoreductase (transaminating) | 2 L-Glutamate + Oxidizedferredoxin <=> 2-Oxoglutarate + L-Glutamine + 2 H+ + Reducedferredoxin | cytosol | 1.4.7.1 | - | -
4-Hydroxy-L-glutamate:2-oxoglutarate aminotransferase | 2-Oxoglutarate + 4-Hydroxy-L-glutamate <=> L-Glutamate + 4-Hydroxy-2-oxoglutarate | cytosol | 2.6.1.23, 2.6.1.1 | - | -
10-Formyltetrahydrofolate:L-glutamate ligase (ADP-forming) | ATP + L-Glutamate + 10-Formyltetrahydrofolate => ADP + Phosphate + H+ + 10-Formyl-THF-L-glutamate | cytosol | 6.3.2.12, 6.3.2.17 | - | -
10-Formyltetrahydrofolyl L-glutamate:L-glutamate gamma-ligase | ATP + L-Glutamate + 10-Formyl-THF-L-glutamate => ADP + Phosphate + H+ + 10-Formyl-THF-polyglutamate | cytosol | 6.3.2.17 | - | -
Aromatic-amino-acid:2-oxoglutarate aminotransferase | L-Glutamate + Aromatic oxo acid => 2-Oxoglutarate + 3 H+ + Aromatic amino acid | cytosol | 2.6.1.57 | - | -
Oxalosuccinate:NADP+ oxidoreductase (decarboxylating) | NADPH + CO2 + 2-Oxoglutarate => NADP + 2 H+ + Oxalosuccinate | cytosol | 1.1.1.42 | - | -
2-oxoglutarate synthase (rev) | CO2 + H+ + Succinyl-CoA + Reducedferredoxin <=> CoA + 2-Oxoglutarate + Oxidizedferredoxin | cytosol | 1.2.7.3 | - | -
glutamate synthase (F420) | 2-Oxoglutarate + L-Glutamine + coenzyme ferredoxin 420-2 (reduced) <=> 2 L-Glutamate + coenzyme ferredoxin 420-2 (oxidized) | cytosol | - | - | -
isopentenyl diphosphate isomerase (type3) | NADPH + H+ + Isopentenyldiphosphate + coenzyme ferredoxin 420-2 (oxidized) <=> NADP + DMAPP + coenzyme ferredoxin 420-2 (reduced) | cytosol | - | - | -
rxn11732 | NADH + 2-Oxoglutarate + H+ => NAD + 2-Hydroxyglutarate | cytosol | 1.1.1.95 | - | -
Reduced ferredoxin:H+ oxidoreductase | 2 Oxidizedferredoxin + H2 => 2 H+ + 2 Reducedferredoxin | cytosol | 1.12.7.2 | - | -
Ferredoxin:NADP+ oxidoreductase | NADP + H+ + Reducedferredoxin <=> NADPH + Oxidizedferredoxin | cytosol | 1.18.1.2 | - | -
2-oxobutanoate:ferredoxin 2-oxidoreductase (CoA-propionylating) | CoA + 2-Oxobutyrate + Oxidizedferredoxin <=> CO2 + H+ + Propionyl-CoA + Reducedferredoxin | cytosol | 1.2.7.1, 1.2.7.2 | - | -
Phosphoenolpyruvate:protein-L-histidine N-pros-phosphotransferase | Pyruvate + H+ + Protein N-pros-phosphohistidine => Phosphoenolpyruvate + Protein histidine | cytosol | 2.7.3.9 | - | -
UTP:pyruvate O2-phosphotransferase | UDP + Phosphoenolpyruvate => Pyruvate + UTP | cytosol | 2.7.1.40 | - | -
PDH2 | CoA + Pyruvate + FMN + H+ => CO2 + Acetyl-CoA + FMNH2 | cytosol | 1.2.7.1 | - | -
TMDSf | 5-10-Methylenetetrahydrofolate + dUMP + FMNH2 <=> FMN + Tetrahydrofolate + dTMP | cytosol | 2.1.1.45 | - | -
5,6,7,8-Tetrahydrofolate:NAD+ oxidoreductase | NAD + Tetrahydrofolate => NADH + 3 H+ + Folate | cytosol | 1.5.1.3 | - | -
5,6,7,8-Tetrahydrofolate:NADP+ oxidoreductase | NADP + Tetrahydrofolate => NADPH + 3 H+ + Folate | cytosol | 1.5.1.3 | - | -
4-oxalcitromalate aldolase | 4-oxalcitromalate <=> Pyruvate + Oxaloacetate | cytosol | 4.1.3.17 | - | -
Hypothetical enzyme | H2O + Pyruvate + Glyceraldehyde3-phosphate => Phosphate + CO2 + 1-Deoxy-D-xylulose | cytosol | - | - | -
thiazole synthesis from xylulose | L-Tyrosine + L-Cysteine + 1-Deoxy-D-xylulose => H2O + CO2 + NH3 + Pyruvate + 2 H+ + 4-Methyl-5--2-hydroxyethyl-thiazole + 4-Hydroxy-benzylalcohol | cytosol | - | - | -
rxn90004 | Pyruvate + dCTP <=> Phosphoenolpyruvate + dCDP | cytosol | 2.7.1.40 | - | -
ITP:pyruvate O2-phosphotransferase | Phosphoenolpyruvate + IDP => Pyruvate + ITP | cytosol | 2.7.1.40 | - | -
rxn90005 | Pyruvate + TTP <=> Phosphoenolpyruvate + dTDP | cytosol | 2.7.1.40 | - | -
ITP:D-fructose-6-phosphate 1-phosphotransferase | ITP + D-fructose-6-phosphate => IDP + D-fructose-1,6-bisphosphate | cytosol | 2.7.1.11 | - | -
adentylate kinase (ITP) | AMP + ITP <=> ADP + IDP | cytosol | 2.7.4.3 | - | -
ITP:Sedoheptulose 7-phosphate 1-phosphotransferase | ITP + Sedoheptulose7-phosphate => IDP + Sedoheptulose 1,7-bisphosphate | cytosol | 2.7.1.11 | - | -
UTP:D-fructose-6-phosphate 1-phosphotransferase | UTP + D-fructose-6-phosphate => UDP + D-fructose-1,6-bisphosphate | cytosol | 2.7.1.11 | - | -
UTP:Sedoheptulose 7-phosphate 1-phosphotransferase | UTP + Sedoheptulose7-phosphate => UDP + Sedoheptulose 1,7-bisphosphate | cytosol | 2.7.1.11 | - | -
UDP-N-acetylglucosamine diphosphorylase | UTP + N-Acetyl-D-glucosamine1-phosphate <=> PPi + UDP-N-acetyl-D-galactosamine | cytosol | 2.7.7.23 | - | -
UDP-N-acetyl-D-galactosamine:D-glucuronyl-N-acetyl-1,3-beta-D- | UDP-N-acetyl-D-galactosamine + D-Glucuronyl-N-acetyl-1,3-beta-D-galactosaminylproteoglycan <=> UDP + N-Acetyl-beta-D-galactosaminyl-1,4-beta-D-glucuronyl-N-acetyl-1,3- beta-D-galactosaminylproteoglycan | cytosol | 2.4.1.175 | - | -
UDP-N-acetyl-D-galactosamine pyrophosphohydrolase (periplasm) | H2O + UDP-N-acetyl-D-galactosamine => UMP + N-Acetyl-D-galactosamine 1-phosphate | cytosol | 3.6.1.45 | - | -
UDPMurAc(oyl-L-Ala-D-gamma-Glu-L-Lys-D-Ala-D-Ala):undecaprenyl- | Undecaprenylphosphate + UDP-N-acetylmuramoyl-L-alanyl-D-glutamyl-L-lysyl-D-alanyl-D-alanine <=> UMP + N-acetylmuramoyl-L-alanyl-D-glutamyl-L-lysyl-D-alanyl-D-alanine-diphosphoundecaprenol | cytosol | 2.7.8.13 | - | -
UDP-N-acetylglucosamine-N-acetylmuramyl-(pentapeptide)pyrophosphoryl-undecaprenol N-acetylglucosamine transferase | UDP-N-acetylglucosamine + N-acetylmuramoyl-L-alanyl-D-glutamyl-L-lysyl-D-alanyl-D-alanine-diphosphoundecaprenol <=> UDP + Undecaprenyl-diphospho-N-acetylmuramoyl-(N-acetylglucosamine)-L-alanyl-D-glutamyl-L-lysyl-D-alanyl-D-alanine | cytosol | 2.4.1.227 | - | -
Undecaprenyl-diphospho-N-acetylmuramoyl-(N-acetylglucosamine)- | ATP + NH3 + Undecaprenyl-diphospho-N-acetylmuramoyl-(N-acetylglucosamine)-L-alanyl-D-glutamyl-L-lysyl-D-alanyl-D-alanine => ADP + Phosphate + H+ + Undecaprenyl-diphospho-N-acetylmuramoyl-(N-acetylglucosamine)-L-alanyl-D-glutaminyl-L-lysyl-D-alanyl-D-alanine | cytosol | 6.3.1.2 | - | -
N-acetyl-D-galactosamine 1-phosphatase (periplasm) | H2O + N-Acetyl-D-galactosamine 1-phosphate => Phosphate + H+ + N-Acetyl-D-chondrosamine | cytosol | 3.1.3.10 | - | -
(S)-2-Aceto-2-hydroxybutanoate pyruvate-lyase (carboxylating) | 2-Oxobutyrate + 2-Hydroxyethyl-ThPP => TPP + 2-Aceto-2-hydroxybutanoate | cytosol | 2.2.1.6 | - | -
D-xylulose-5-phosphate:thiamin diphosphate | TPP + D-Xylulose5-phosphate <=> Glyceraldehyde3-phosphate + 2-(1,2-Dihydroxyethyl)-TPP | cytosol | 2.2.1.1, 2.2.1.3 | - | -
D-Sedoheptulose-7-phosphate:thiamin diphosphate | TPP + Sedoheptulose7-phosphate <=> ribose-5-phosphate + 2-(1,2-Dihydroxyethyl)-TPP | cytosol | 2.2.1.1 | - | -
thiamin diphosphatase, extracellular | 2 H2O + TPP => 2 Phosphate + 2 H+ + Thiamin | cytosol | 3.1.3.2 | - | -
CTP:D-fructose-6-phosphate 1-phosphotransferase | CTP + D-fructose-6-phosphate => CDP + D-fructose-1,6-bisphosphate | cytosol | 2.7.1.11 | - | -
CTP:Sedoheptulose 7-phosphate 1-phosphotransferase | CTP + Sedoheptulose7-phosphate => CDP + Sedoheptulose 1,7-bisphosphate | cytosol | 2.7.1.11 | - | -
CDP-diacylglycerol synthetase (n-C12:0) | CTP + 1,2-didodecanoyl-sn-glycerol 3-phosphate <=> PPi + CDP-1,2-didodecanoylglycerol | cytosol | 2.7.7.41 | - | -
Phosphatidylglycerol synthase (n-C12:0) | Glycerol-3-phosphate + CDP-1,2-didodecanoylglycerol <=> CMP + Phosphatidylglycerophosphate didodecanoyl | cytosol | 2.7.8.5 | - | -
phosphatidylglycerol phosphate phosphatase (n-C14:0) | H2O + Phosphatidylglycerophosphate didodecanoyl => Phosphate + H+ + Phosphatidylglycerol didodecanoyl | cytosol | 3.1.3.27 | - | -
Phosphatidylserine syntase (n-C12:0) | L-Serine + CDP-1,2-didodecanoylglycerol => CMP + H+ + phosphatidylserine didodecanoyl | cytosol | 2.7.8.8 | - | -
Phosphatidylserine decarboxylase (n-C12:0) | 2 H+ + phosphatidylserine didodecanoyl <=> CO2 + phosphatidylethanolamine didodecanoyl | cytosol | 4.1.1.65 | - | -
CDP-diacylglycerol synthetase (n-C14:0) | CTP + 1,2-ditetradecanoyl-sn-glycerol 3-phosphate <=> PPi + CDP-1,2-ditetradecanoylglycerol | cytosol | 2.7.7.41 | - | -
Phosphatidylglycerol synthase (n-C14:0) | Glycerol-3-phosphate + CDP-1,2-ditetradecanoylglycerol <=> CMP + Phosphatidylglycerophosphate ditetradecanoyl | cytosol | 2.7.8.5 | - | -
phosphatidylglycerol phosphate phosphatase (n-C14:0) | H2O + Phosphatidylglycerophosphate ditetradecanoyl => Phosphate + H+ + Phosphatidylglycerol ditetradecanoyl | cytosol | 3.1.3.27 | - | -
Phosphatidylserine syntase (n-C14:0) | L-Serine + CDP-1,2-ditetradecanoylglycerol => CMP + H+ + phosphatidylserine ditetradecanoyl | cytosol | 2.7.8.8 | - | -
Phosphatidylserine decarboxylase (n-C14:0) | 2 H+ + phosphatidylserine ditetradecanoyl <=> CO2 + phosphatidylethanolamine ditetradecanoyl | cytosol | 4.1.1.65 | - | -
CDP-diacylglycerol synthetase (n-C14:1) | CTP + 1,2-ditetradec-7-enoyl-sn-glycerol 3-phosphate <=> PPi + CDP-1,2-ditetradec-7-enoylglycerol | cytosol | 2.7.7.41 | - | -
Phosphatidylglycerol synthase (n-C14:1) | Glycerol-3-phosphate + CDP-1,2-ditetradec-7-enoylglycerol <=> CMP + Phosphatidylglycerophosphate ditetradec-7-enoyl | cytosol | 2.7.8.5 | - | -
phosphatidylglycerol phosphate phosphatase (n-C14:1) | H2O + Phosphatidylglycerophosphate ditetradec-7-enoyl => Phosphate + H+ + Phosphatidylglycerol ditetradec-7-enoyl | cytosol | 3.1.3.27 | - | -
Phosphatidylserine syntase (n-C14:1) | L-Serine + CDP-1,2-ditetradec-7-enoylglycerol => CMP + H+ + phosphatidylserine ditetradec-7-enoyl | cytosol | 2.7.8.8 | - | -
Phosphatidylserine decarboxylase (n-C14:1) | 2 H+ + phosphatidylserine ditetradec-7-enoyl <=> CO2 + phosphatidylethanolamine ditetradec-7-enoyl | cytosol | 4.1.1.65 | - | -
CDP-diacylglycerol synthetase (n-C16:0) | CTP + 1,2-dihexadecanoyl-sn-glycerol 3-phosphate <=> PPi + CDP-1,2-dihexadecanoylglycerol | cytosol | 2.7.7.41 | - | -
Phosphatidylglycerol synthase (n-C16:0) | Glycerol-3-phosphate + CDP-1,2-dihexadecanoylglycerol => CMP + Phosphatidylglycerophosphate dihexadecanoyl | cytosol | 2.7.8.5 | - | -
phosphatidylglycerol phosphate phosphatase (n-C16:0) | H2O + Phosphatidylglycerophosphate dihexadecanoyl => Phosphate + H+ + Phosphatidylglycerol dihexadecanoyl | cytosol | 3.1.3.27 | - | -
Phosphatidylserine syntase (n-C16:0) | L-Serine + CDP-1,2-dihexadecanoylglycerol => CMP + H+ + phosphatidylserine dihexadecanoyl | cytosol | 2.7.8.8 | - | -
Phosphatidylserine decarboxylase (n-C16:0) | 2 H+ + phosphatidylserine dihexadecanoyl <=> CO2 + phosphatidylethanolamine dihexadecanoyl | cytosol | 4.1.1.65 | - | -
CDP-diacylglycerol synthetase (n-C16:1) | CTP + 1,2-dihexadec-9-enoyl-sn-glycerol 3-phosphate <=> PPi + CDP-1,2-dihexadec-9-enoylglycerol | cytosol | 2.7.7.41 | - | -
Phosphatidylglycerol synthase (n-C16:1) | Glycerol-3-phosphate + CDP-1,2-dihexadec-9-enoylglycerol <=> CMP + Phosphatidylglycerophosphate dihexadec-9-enoyl | cytosol | 2.7.8.5 | - | -
phosphatidylglycerol phosphate phosphatase (n-C16:1) | H2O + Phosphatidylglycerophosphate dihexadec-9-enoyl => Phosphate + H+ + Phosphatidylglycerol dihexadec-9-enoyl | cytosol | 3.1.3.27 | - | -
Phosphatidylserine syntase (n-C16:1) | L-Serine + CDP-1,2-dihexadec-9-enoylglycerol => CMP + H+ + phosphatidylserine dihexadec-9-enoyl | cytosol | 2.7.8.8 | - | -
Phosphatidylserine decarboxylase (n-C16:1) | 2 H+ + phosphatidylserine dihexadec-9-enoyl <=> CO2 + phosphatidylethanolamine dihexadec-9enoyl | cytosol | 4.1.1.65 | - | -
CDP-diacylglycerol synthetase (n-C18:0) | CTP + 1,2-dioctadecanoyl-sn-glycerol 3-phosphate <=> PPi + CDP-1,2-dioctadecanoylglycerol | cytosol | 2.7.7.41 | - | -
Phosphatidylglycerol synthase (n-C18:0) | Glycerol-3-phosphate + CDP-1,2-dioctadecanoylglycerol <=> CMP + Phosphatidylglycerophosphate dioctadecanoyl | cytosol | 2.7.8.5 | - | -
phosphatidylglycerol phosphate phosphatase (n-C18:0) | H2O + Phosphatidylglycerophosphate dioctadecanoyl => Phosphate + H+ + Phosphatidylglycerol dioctadecanoyl | cytosol | 3.1.3.27 | - | -
Phosphatidylserine syntase (n-C18:0) | L-Serine + CDP-1,2-dioctadecanoylglycerol => CMP + H+ + phosphatidylserine dioctadecanoyl | cytosol | 2.7.8.8 | - | -
Phosphatidylserine decarboxylase (n-C18:0) | 2 H+ + phosphatidylserine dioctadecanoyl <=> CO2 + phosphatidylethanolamine dioctadecanoyl | cytosol | 4.1.1.65 | - | -
CDP-diacylglycerol synthetase (n-C18:1) | CTP + 1,2-dioctadec-11-enoyl-sn-glycerol 3-phosphate <=> PPi + CDP-1,2-dioctadec-11-enoylglycerol | cytosol | 2.7.7.41 | - | -
Phosphatidylglycerol synthase (n-C18:1) | Glycerol-3-phosphate + CDP-1,2-dioctadec-11-enoylglycerol <=> CMP + Phosphatidylglycerophosphate dioctadec-11-enoyl | cytosol | 2.7.8.5 | - | -
phosphatidylglycerol phosphate phosphatase (n-C18:1) | H2O + Phosphatidylglycerophosphate dioctadec-11-enoyl => Phosphate + H+ + Phosphatidylglycerol dioctadec-11-enoyl | cytosol | 3.1.3.27 | - | -
Phosphatidylserine syntase (n-C18:1) | L-Serine + CDP-1,2-dioctadec-11-enoylglycerol => CMP + H+ + phosphatidylserine dioctadec-11-enoyl | cytosol | 2.7.8.8 | - | -
Phosphatidylserine decarboxylase (n-C18:1) | 2 H+ + phosphatidylserine dioctadec-11-enoyl <=> CO2 + phosphatidylethanolamine dioctadec-11-enoyl | cytosol | 4.1.1.65 | - | -
ribonucleoside-triphosphate reductase (CTP) (flavodoxin) | CTP + flavodoxin (reduced) <=> H2O + dCTP + flavodoxin (oxidized) | cytosol | - | - | -
flavodoxin reductase (NADPH) | NADPH + H+ + flavodoxin (oxidized) <=> NADP + flavodoxin (reduced) | cytosol | 1.18.1.2 | - | -
ribonucleoside-triphosphate reductase (ATP) (flavodoxin) | ATP + flavodoxin (reduced) <=> H2O + dATP + flavodoxin (oxidized) | cytosol | - | - | -
rxn90003 | H+ + dATP + 3-Phosphoglycerate <=> dADP + 1,3-Bisphospho-D-glycerate | cytosol | 2.7.2.3 | - | -
rxn90002 | H+ + 3-Phosphoglycerate + dGTP <=> 1,3-Bisphospho-D-glycerate + dGDP | cytosol | 2.7.2.3 | - | -
isoheptadecanoyl-phosphatidate cytidylyltransferase | CTP + 1,2-diisoheptadecanoyl-sn-glycerol 3-phosphate <=> PPi + CDP-1,2-diisoheptadecanoylglycerol | cytosol | 2.7.7.41 | - | -
isoheptadecanoyl-CDPdiacylglycerol-serine O-phosphatidyltransferase | L-Serine + CDP-1,2-diisoheptadecanoylglycerol => CMP + H+ + Diisoheptadecanoylphosphatidylserine | cytosol | 2.7.8.8 | - | -
isoheptadecanoyl-CDPdiacylglycerol:sn-glycerol-3-phosphate 3-phosphatidyltransferase | Glycerol-3-phosphate + CDP-1,2-diisoheptadecanoylglycerol => CMP + Diisoheptadecanoylphosphatidylglycerophosphate | cytosol | 2.7.8.5 | - | -
isoheptadecanoyl-Phosphatidylglycerophosphate phosphohydrolase | H2O + Diisoheptadecanoylphosphatidylglycerophosphate => Phosphate + H+ + Diisoheptadecanoylphosphatidylglycerol | cytosol | 3.1.3.27 | - | -
anteisoheptadecanoyl-phosphatidate cytidylyltransferase | CTP + 1,2-dianteisoheptadecanoyl-sn-glycerol 3-phosphate <=> PPi + CDP-1,2-dianteisoheptadecanoylglycerol | cytosol | 2.7.7.41 | - | -
anteisoheptadecanoyl-CDPdiacylglycerol-serine O-phosphatidyltransferase | L-Serine + CDP-1,2-dianteisoheptadecanoylglycerol => CMP + H+ + Dianteisoheptadecanoylphosphatidylserine | cytosol | 2.7.8.8 | - | -
anteisoheptadecanoyl-CDPdiacylglycerol:sn-glycerol-3-phosphate 3-phosphatidyltransferase | Glycerol-3-phosphate + CDP-1,2-dianteisoheptadecanoylglycerol => CMP + Dianteisoheptadecanoylphosphatidylglycerophosphate | cytosol | 2.7.8.5 | - | -
anteisoheptadecanoyl-Phosphatidylglycerophosphate phosphohydrolase | H2O + Dianteisoheptadecanoylphosphatidylglycerophosphate => Phosphate + H+ + Dianteisoheptadecanoylphosphatidylglycerol | cytosol | 3.1.3.27 | - | -
isotetradecanoyl-phosphatidate cytidylyltransferase | CTP + 1,2-diisotetradecanoyl-sn-glycerol 3-phosphate <=> PPi + CDP-1,2-diisotetradecanoylglycerol | cytosol | 2.7.7.41 | - | -
isotetradecanoyl-CDPdiacylglycerol-serine O-phosphatidyltransferase | L-Serine + CDP-1,2-diisotetradecanoylglycerol => CMP + H+ + Diisotetradecanoylphosphatidylserine | cytosol | 2.7.8.8 | - | -
isotetradecanoyl-CDPdiacylglycerol:sn-glycerol-3-phosphate 3-phosphatidyltransferase | Glycerol-3-phosphate + CDP-1,2-diisotetradecanoylglycerol => CMP + Diisotetradecanoylphosphatidylglycerophosphate | cytosol | 2.7.8.5 | - | -
isotetradecanoyl-Phosphatidylglycerophosphate phosphohydrolase | H2O + Diisotetradecanoylphosphatidylglycerophosphate => Phosphate + H+ + Diisotetradecanoylphosphatidylglycerol | cytosol | 3.1.3.27 | - | -
isopentadecanoyl-phosphatidate cytidylyltransferase | CTP + 1,2-diisopentadecanoyl-sn-glycerol 3-phosphate <=> PPi + CDP-1,2-diisopentadecanoylglycerol | cytosol | 2.7.7.41 | - | -
isopentadecanoyl-CDPdiacylglycerol-serine O-phosphatidyltransferase | L-Serine + CDP-1,2-diisopentadecanoylglycerol => CMP + H+ + Diisopentadecanoylphosphatidylserine | cytosol | 2.7.8.8 | - | -
isopentadecanoyl-CDPdiacylglycerol:sn-glycerol-3-phosphate 3-phosphatidyltransferase | Glycerol-3-phosphate + CDP-1,2-diisopentadecanoylglycerol => CMP + Diisopentadecanoylphosphatidylglycerophosphate | cytosol | 2.7.8.5 | - | -
isopentadecanoyl-Phosphatidylglycerophosphate phosphohydrolase | H2O + Diisopentadecanoylphosphatidylglycerophosphate => Phosphate + H+ + Diisopentadecanoylphosphatidylglycerol | cytosol | 3.1.3.27 | - | -
anteisopentadecanoyl-phosphatidate cytidylyltransferase | CTP + 1,2-dianteisopentadecanoyl-sn-glycerol 3-phosphate <=> PPi + CDP-1,2-dianteisopentadecanoylglycerol | cytosol | 2.7.7.41 | - | -
anteisopentadecanoyl-CDPdiacylglycerol-serine O-phosphatidyltransferase | L-Serine + CDP-1,2-dianteisopentadecanoylglycerol => CMP + H+ + Dianteisopentadecanoylphosphatidylserine | cytosol | 2.7.8.8 | - | -
anteisopentadecanoyl-CDPdiacylglycerol:sn-glycerol-3-phosphate 3-phosphatidyltransferase | Glycerol-3-phosphate + CDP-1,2-dianteisopentadecanoylglycerol => CMP + Dianteisopentadecanoylphosphatidylglycerophosphate | cytosol | 2.7.8.5 | - | -
anteisopentadecanoyl-Phosphatidylglycerophosphate phosphohydrolase | H2O + Dianteisopentadecanoylphosphatidylglycerophosphate => Phosphate + H+ + Dianteisopentadecanoylphosphatidylglycerol | cytosol | 3.1.3.27 | - | -
isohexadecanoyl-phosphatidate cytidylyltransferase | CTP + 1,2-diisohexadecanoyl-sn-glycerol 3-phosphate <=> PPi + CDP-1,2-diisohexadecanoylglycerol | cytosol | 2.7.7.41 | - | -
isohexadecanoyl-CDPdiacylglycerol-serine O-phosphatidyltransferase | L-Serine + CDP-1,2-diisohexadecanoylglycerol => CMP + H+ + Diisohexadecanoylphosphatidylserine | cytosol | 2.7.8.8 | - | -
isohexadecanoyl-CDPdiacylglycerol:sn-glycerol-3-phosphate 3-phosphatidyltransferase | Glycerol-3-phosphate + CDP-1,2-diisohexadecanoylglycerol => CMP + Diisohexadecanoylphosphatidylglycerophosphate | cytosol | 2.7.8.5 | - | -
isohexadecanoyl-Phosphatidylglycerophosphate phosphohydrolase | H2O + Diisohexadecanoylphosphatidylglycerophosphate => Phosphate + H+ + Diisohexadecanoylphosphatidylglycerol | cytosol | 3.1.3.27 | - | -
2'-Deoxyribonucleoside triphosphate:oxydized-thioredoxin | Ribonucleoside triphosphate + trdrd => H2O + 2'-Deoxyribonucleoside triphosphate + trdox | cytosol | 1.17.4.2 | - | -
proline oxidase | L-Proline + Ubiquinone-8 => H+ + 1-Pyrroline-5-carboxylate + Ubiquinol-8 | cytosol | 1.5.1.2 | - | -
Taurodeoxycholate amidohydrolase | H2O + Taurodeoxycholate <=> Taurine + Deoxycholate | cytosol | 3.5.1.24 | - | -
D-Mannitol-1-phosphate:NAD+ 5-oxidoreductase | NAD + D-mannitol-1-phosphate <=> NADH + H+ + D-fructose-6-phosphate | cytosol | 1.1.1.17 | - | -
Pyrophosphate:D-fructose-6-phosphate 1-phosphotransferase | PPi + D-fructose-6-phosphate => Phosphate + H+ + D-fructose-1,6-bisphosphate | cytosol | 2.7.1.90 | - | -
D-Glucose-6-phosphate ketol-isomerase | D-glucose-6-phosphate <=> D-fructose-6-phosphate | cytosol | 5.3.1.9 | - | -
D-Mannose-6-phosphate ketol-isomerase | D-mannose-6-phosphate <=> D-fructose-6-phosphate | cytosol | 5.3.1.8 | - | -
ATP:D-fructose 6-phosphotransferase | ATP + D-Fructose => ADP + D-fructose-6-phosphate | cytosol | 2.7.1.1, 2.7.1.4 | - | -
trans-1,2-dihydrobenzene-1,2-diol:NADP+ oxidoreductase | NADP + trans-1,2-Dihydrobenzene-1,2-diol => NADPH + H+ + Catechol | cytosol | 1.3.1.20 | - | -
Glycerophosphodiester glycerophosphohydrolase | H2O + Glycerophosphodiester => Alcohol + Glycerol-3-phosphate | cytosol | 3.1.4.46 | - | -
thiol-containing-reductant:hydroperoxide oxidoreductase | H2O + Alcohol + R-S-S-R => 2 RSH + ROOH | cytosol | 1.11.1.15 | - | -